C_acetobutylicum (DriesClose/Validation-PaRMMoSaHN): 2-amino-3-carboxymuconate semialdehyde degradation to glutaryl-CoA
Organism: an organism or community that the file does not name
3 reactions and 3 genes.

reaction | equation | compartment | EC | gene rule | PMID
rxn02744_c0: 2-Aminomuconate semialdehyde:NAD+ 6-oxidoreductase | H2O + NAD + 2-Aminomuconate semialdehyde <-> 3 H+ + NADH + o-Aminomuconate | cytosol | 1.2.1.32 | BCPNCO_18690 | -
rxn02743_c0: 2-aminomuconate aminohydrolase | H2O + H+ + o-Aminomuconate -> NH3 + 4-Oxalocrotonate | cytosol | 3.5.99.5 | BCPNCO_13700 or BCPNCO_15220 | -
rxn03654_c0: 2-hydroxy-5-methyl-cis,cis-muconic semialdehyde:NAD+ 6-oxidoreductase | H2O + NAD + 2-Hydroxy-5-methyl-cis,cis-muconic semialdehyde <-> 2 H+ + NADH + 2-Hydroxy-5-methyl-cis,cis-muconate | cytosol | 1.2.1.32 | BCPNCO_18690 | -